A KEGG organism pathway
Organism: Planococcus sp. MB-3u-03 (Prokaryotes > Bacteria > Bacilli > Planococcus)
Projected from a reference pathway through KEGG orthologs, so not all of it need apply to this organism.

Reaction sequence 1:
1. alpha-D-Glucose => alpha-D-Glucose 6-phosphate. ATP + alpha-D-Glucose <=> ADP + alpha-D-Glucose 6-phosphate (R01786, EC 2.7.1.2). Catalysed by glucokinase: CW734_05845.
2. alpha-D-Glucose 6-phosphate <=> D-Fructose 6-phosphate (R13199, EC 5.3.1.9). Catalysed by glucose-6-phosphate isomerase: CW734_05875, CW734_09525.
3. D-Fructose 6-phosphate => D-Fructose 1,6-bisphosphate. ATP + D-Fructose 6-phosphate <=> ADP + D-Fructose 1,6-bisphosphate (R00756, EC 2.7.1.11). Catalysed by 6-phosphofructokinase 1: pfkA (CW734_08005).
4. D-Fructose 1,6-bisphosphate <=> Glycerone phosphate + D-Glyceraldehyde 3-phosphate (R01068, EC 4.1.2.13). Catalysed by fructose-bisphosphate aldolase, class I: CW734_05590; fructose-bisphosphate aldolase, class II: fba (CW734_14345).
5. Glycerone phosphate <=> D-Glyceraldehyde 3-phosphate. D-Glyceraldehyde 3-phosphate <=> Glycerone phosphate (R01015, EC 5.3.1.1). Catalysed by triosephosphate isomerase (TIM): CW734_07040.
6. D-Glyceraldehyde 3-phosphate <=> 3-Phospho-D-glyceroyl phosphate. D-Glyceraldehyde 3-phosphate + Orthophosphate + NAD+ <=> 3-Phospho-D-glyceroyl phosphate + NADH + H+ (R01061, EC 1.2.1.12, 1.2.1.59). Catalysed by glyceraldehyde 3-phosphate dehydrogenase (phosphorylating): gap (CW734_07030), gap (CW734_16210); glyceraldehyde-3-phosphate dehydrogenase (NAD(P)+) (phosphorylating): CW734_08080. Alternatively: D-Glyceraldehyde 3-phosphate + Orthophosphate + NADP+ <=> 3-Phospho-D-glyceroyl phosphate + NADPH + H+ (R01063, EC 1.2.1.59). Catalysed by glyceraldehyde-3-phosphate dehydrogenase (NAD(P)+) (phosphorylating): CW734_08080.
7. 3-Phospho-D-glyceroyl phosphate <=> 3-Phospho-D-glycerate. ATP + 3-Phospho-D-glycerate <=> ADP + 3-Phospho-D-glyceroyl phosphate (R01512, EC 2.7.2.3). Catalysed by phosphoglycerate kinase: pgk (CW734_07035).
8. 3-Phospho-D-glycerate <=> 2-Phospho-D-glycerate. 2-Phospho-D-glycerate <=> 3-Phospho-D-glycerate (R01518, EC 5.4.2.11, 5.4.2.12). Catalysed by 2,3-bisphosphoglycerate-dependent phosphoglycerate mutase: CW734_12730; 2,3-bisphosphoglycerate-independent phosphoglycerate mutase: CW734_07045.
9. 2-Phospho-D-glycerate <=> Phosphoenolpyruvate. 2-Phospho-D-glycerate <=> Phosphoenolpyruvate + H2O (R00658, EC 4.2.1.11). Catalysed by enolase 1/2/3: CW734_07055.
10. Phosphoenolpyruvate => Pyruvate. ATP + Pyruvate <=> ADP + Phosphoenolpyruvate (R00200, EC 2.7.1.40). Catalysed by pyruvate kinase: pyk (CW734_08010).

Reaction sequence 2:
1. D-Ribulose 5-phosphate + Formaldehyde <=> D-arabino-Hex-3-ulose 6-phosphate (R05338, EC 4.1.2.43). Catalysed by 3-hexulose-6-phosphate synthase: hxlA (CW734_09535), hxlA (CW734_13380).
2. D-arabino-Hex-3-ulose 6-phosphate <=> D-Fructose 6-phosphate (R05339, EC 5.3.1.27). Catalysed by 6-phospho-3-hexuloisomerase: hxlB (CW734_09540), hxlB (CW734_13375).
3. D-Fructose 6-phosphate => D-Fructose 1,6-bisphosphate. Reaction R00756 (pfkA), as in step 3 of reaction sequence 1.
4. D-Fructose 1,6-bisphosphate <=> D-Glyceraldehyde 3-phosphate. Reaction R01068 (CW734_05590, fba), as in step 4 of reaction sequence 1.

Reaction sequence 3:
1. L-Serine => O-Acetyl-L-serine. L-Serine + Acetyl-CoA <=> O-Acetyl-L-serine + CoA (R00586, EC 2.3.1.30). Catalysed by serine O-acetyltransferase: cysE (CW734_01700).
2. O-Acetyl-L-serine + Hydrogen sulfide => L-Cysteine. O-Acetyl-L-serine + Hydrogen sulfide <=> L-Cysteine + Acetate (R00897, EC 2.5.1.47). Catalysed by cysteine synthase: cysK (CW734_01540), cysK (CW734_05770).

Reaction sequence 4 (genes listed for only part of it):
1. CO2 + D-Ribulose 1,5-bisphosphate => 3-Phospho-D-glycerate. Reaction R00024. No gene is listed for this step.
2. 3-Phospho-D-glycerate <=> 3-Phospho-D-glyceroyl phosphate. Reaction R01512 (pgk), as in step 7 of reaction sequence 1.
3. 3-Phospho-D-glyceroyl phosphate <=> D-Glyceraldehyde 3-phosphate. Reaction R01061 (gap, CW734_08080), as in step 6 of reaction sequence 1. Alternatively: Reaction R01063 (CW734_08080), as in step 6 of reaction sequence 1.
4. D-Glyceraldehyde 3-phosphate <=> Glycerone phosphate. Reaction R01015 (CW734_07040), as in step 5 of reaction sequence 1.
5. D-Glyceraldehyde 3-phosphate + Glycerone phosphate <=> D-Fructose 1,6-bisphosphate. Reaction R01068 (CW734_05590, fba), as in step 4 of reaction sequence 1.
6. D-Fructose 1,6-bisphosphate => D-Fructose 6-phosphate. D-Fructose 1,6-bisphosphate + H2O <=> D-Fructose 6-phosphate + Orthophosphate (R00762, EC 3.1.3.11). Catalysed by fructose-1,6-bisphosphatase II: glpX (CW734_14330).
7. D-Fructose 6-phosphate + D-Glyceraldehyde 3-phosphate <=> D-Erythrose 4-phosphate + D-Xylulose 5-phosphate. Reaction R01067. No gene is listed for this step.
8. D-Erythrose 4-phosphate + Glycerone phosphate => Sedoheptulose 1,7-bisphosphate. Sedoheptulose 1,7-bisphosphate <=> Glycerone phosphate + D-Erythrose 4-phosphate (R01829, EC 4.1.2.13). Catalysed by fructose-bisphosphate aldolase, class I: CW734_05590; fructose-bisphosphate aldolase, class II: fba.
9. From the product of step 7: D-Erythrose 4-phosphate + D-Fructose 6-phosphate <=> Sedoheptulose 7-phosphate + D-Glyceraldehyde 3-phosphate. Sedoheptulose 7-phosphate + D-Glyceraldehyde 3-phosphate <=> D-Erythrose 4-phosphate + D-Fructose 6-phosphate (R08575, EC 2.2.1.2). Catalysed by transaldolase: fsa (CW734_14340).
10. From the product of step 8: Sedoheptulose 1,7-bisphosphate => Sedoheptulose 7-phosphate. Reaction R01845. No gene is listed for this step.
11. Sedoheptulose 7-phosphate + D-Glyceraldehyde 3-phosphate <=> D-Ribose 5-phosphate + D-Xylulose 5-phosphate. Reaction R01641. No gene is listed for this step.
12. D-Ribose 5-phosphate <=> D-Ribulose 5-phosphate (R01056, EC 5.3.1.6). Catalysed by ribose 5-phosphate isomerase B: rpiB (CW734_14290).
13. From the product of step 11: D-Xylulose 5-phosphate <=> D-Ribulose 5-phosphate. D-Ribulose 5-phosphate <=> D-Xylulose 5-phosphate (R01529, EC 5.1.3.1). Catalysed by ribulose-phosphate 3-epimerase: CW734_11430.
14. D-Ribulose 5-phosphate => D-Ribulose 1,5-bisphosphate. Reaction R01523. No gene is listed for this step.

Reaction sequence 5 (genes listed for only part of it):
1. beta-D-Glucose 6-phosphate => D-Glucono-1,5-lactone 6-phosphate. Reaction R02736 or R10907. No gene is listed for this step.
2. D-Glucono-1,5-lactone 6-phosphate => 6-Phospho-D-gluconate. D-Glucono-1,5-lactone 6-phosphate + H2O <=> 6-Phospho-D-gluconate (R02035, EC 3.1.1.31). Catalysed by 6-phosphogluconolactonase: CW734_02765.
3. 6-Phospho-D-gluconate => D-Ribulose 5-phosphate. 6-Phospho-D-gluconate + NADP+ <=> D-Ribulose 5-phosphate + CO2 + NADPH + H+ (R01528, EC 1.1.1.44). Catalysed by 6-phosphogluconate dehydrogenase: gnd (CW734_09655). Alternatively: 6-Phospho-D-gluconate + NAD+ <=> D-Ribulose 5-phosphate + CO2 + NADH + H+ (R10221, EC 1.1.1.343). Catalysed by 6-phosphogluconate dehydrogenase: gnd.
4. D-Ribulose 5-phosphate <=> D-Xylulose 5-phosphate. Reaction R01529 (CW734_11430), as in step 13 of reaction sequence 4.
5. From the product of step 3: D-Ribulose 5-phosphate <=> D-Ribose 5-phosphate. Reaction R01056 (rpiB), as in step 12 of reaction sequence 4.
6. D-Ribose 5-phosphate + D-Xylulose 5-phosphate <=> Sedoheptulose 7-phosphate + D-Glyceraldehyde 3-phosphate. Reaction R01641. No gene is listed for this step.
7. Sedoheptulose 7-phosphate + D-Glyceraldehyde 3-phosphate <=> D-Erythrose 4-phosphate + D-Fructose 6-phosphate. Reaction R08575 (fsa), as in step 9 of reaction sequence 4.
8. D-Erythrose 4-phosphate + D-Xylulose 5-phosphate <=> D-Fructose 6-phosphate + D-Glyceraldehyde 3-phosphate. Reaction R01067. No gene is listed for this step.
9. D-Fructose 6-phosphate <=> alpha-D-Glucose 6-phosphate. Reaction R13199 (CW734_05875, CW734_09525), as in step 2 of reaction sequence 1.
10. alpha-D-Glucose 6-phosphate <=> beta-D-Glucose 6-phosphate (R02739, EC 5.3.1.9). Catalysed by glucose-6-phosphate isomerase: CW734_05875, CW734_09525.

Reaction sequence 6 (genes listed for only part of it):
1. Acetyl-CoA + Oxaloacetate <=> Citrate. Citrate + CoA <=> Acetyl-CoA + H2O + Oxaloacetate (R00351, EC 2.3.3.1, 2.3.3.5). Catalysed by citrate synthase: CW734_02085, CW734_10125.
2. Citrate => Isocitrate. Reaction R01325 then R01900 or R01324. No gene is listed for this step.
3. Isocitrate => 2-Oxoglutarate. Reaction R01899 then R00268 or R00267 or R00709. No gene is listed for this step.
4. 2-Oxoglutarate + Enzyme N6-(lipoyl)lysine => [Dihydrolipoyllysine-residue succinyltransferase] S-succinyldihydrolipoyllysine. Reaction R00621 then R03316 or R01700. No gene is listed for this step.
5. [Dihydrolipoyllysine-residue succinyltransferase] S-succinyldihydrolipoyllysine => Succinyl-CoA + Enzyme N6-(dihydrolipoyl)lysine. Succinyl-CoA + Enzyme N6-(dihydrolipoyl)lysine <=> CoA + [Dihydrolipoyllysine-residue succinyltransferase] S-succinyldihydrolipoyllysine (R02570, EC 2.3.1.61). Catalysed by 2-oxoglutarate dehydrogenase E2 component (dihydrolipoamide succinyltransferase): CW734_10255.
6. Enzyme N6-(dihydrolipoyl)lysine => Enzyme N6-(lipoyl)lysine. Enzyme N6-(dihydrolipoyl)lysine + NAD+ <=> Enzyme N6-(lipoyl)lysine + NADH + H+ (R07618, EC 1.8.1.4). Catalysed by dihydrolipoyl dehydrogenase: lpdA (CW734_09300), lpdA (CW734_11885).
7. Succinyl-CoA <=> Succinate. ATP + Succinate + CoA <=> ADP + Orthophosphate + Succinyl-CoA (R00405, EC 6.2.1.5). Catalysed by succinyl-CoA synthetase alpha subunit: CW734_11295; succinyl-CoA synthetase beta subunit: CW734_11300. Alternatively: Succinyl-CoA + Acetate <=> Acetyl-CoA + Succinate (R10343, EC 2.8.3.18). Catalysed by succinyl-CoA:acetate CoA-transferase: CW734_15855, CW734_15865.
8. Succinate <=> Fumarate. Quinone + Succinate <=> Hydroquinone + Fumarate (R02164, EC 1.3.5.1). Catalysed by succinate dehydrogenase flavoprotein subunit: CW734_08250; succinate dehydrogenase iron-sulfur subunit: CW734_08255; succinate dehydrogenase cytochrome b subunit: CW734_08245.
9. Fumarate <=> (S)-Malate. (S)-Malate <=> Fumarate + H2O (R01082, EC 4.2.1.2). Catalysed by fumarate hydratase, class II: fumC (CW734_03215).
10. (S)-Malate => Oxaloacetate. (S)-Malate + NAD+ <=> Oxaloacetate + NADH + H+ (R00342, EC 1.1.1.37). Catalysed by malate dehydrogenase: mdh (CW734_08030). Alternatively: (S)-Malate + Quinone <=> Oxaloacetate + Hydroquinone (R00361, EC 1.1.5.4). Catalysed by malate dehydrogenase (quinone): mqo (CW734_17645).

Reaction sequence 7 (genes listed for only part of it):
1. D-Gluconic acid => 2-Dehydro-3-deoxy-D-gluconate. Reaction R01538. No gene is listed for this step.
2. 2-Dehydro-3-deoxy-D-gluconate => 2-Dehydro-3-deoxy-6-phospho-D-gluconate. ATP + 2-Dehydro-3-deoxy-D-gluconate <=> ADP + 2-Dehydro-3-deoxy-6-phospho-D-gluconate (R01541, EC 2.7.1.45). Catalysed by 2-dehydro-3-deoxygluconokinase: CW734_04685.
3. 2-Dehydro-3-deoxy-6-phospho-D-gluconate <=> D-Glyceraldehyde 3-phosphate + Pyruvate (R05605, EC 4.1.2.14). Catalysed by 2-dehydro-3-deoxyphosphogluconate aldolase / (4S)-4-hydroxy-2-oxoglutarate aldolase: CW734_04690.
4. D-Glyceraldehyde 3-phosphate <=> 3-Phospho-D-glyceroyl phosphate. Reaction R01061 (gap, CW734_08080), as in step 6 of reaction sequence 1. Alternatively: Reaction R01063 (CW734_08080), as in step 6 of reaction sequence 1.
5. 3-Phospho-D-glyceroyl phosphate <=> 3-Phospho-D-glycerate. Reaction R01512 (pgk), as in step 7 of reaction sequence 1.

Reaction sequence 8 (genes listed for only part of it):
1. 3-Phospho-D-glycerate => 3-Phosphonooxypyruvate. 3-Phospho-D-glycerate + NAD+ <=> 3-Phosphonooxypyruvate + NADH + H+ (R01513, EC 1.1.1.95). Catalysed by D-3-phosphoglycerate dehydrogenase / 2-oxoglutarate reductase: CW734_15235.
2. 3-Phosphonooxypyruvate => O-Phospho-L-serine. Reaction R04173. No gene is listed for this step.
3. O-Phospho-L-serine => L-Serine. O-Phospho-L-serine + H2O <=> L-Serine + Orthophosphate (R00582, EC 3.1.3.3). Catalysed by phosphoserine phosphatase: CW734_15230.

Further reactions:
* Acetyl-CoA => Malonyl-CoA. ATP + Acetyl-CoA + HCO3- <=> ADP + Orthophosphate + Malonyl-CoA (R00742, EC 6.4.1.2). Catalysed by acetyl-CoA carboxylase, biotin carboxylase subunit: CW734_11690; acetyl-CoA carboxylase biotin carboxyl carrier protein: CW734_09205, CW734_11685.
* Crotonoyl-CoA <=> (S)-3-Hydroxybutanoyl-CoA. (S)-3-Hydroxybutanoyl-CoA <=> Crotonoyl-CoA + H2O (R03026, EC 4.2.1.150). Catalysed by short-chain-enoyl-CoA hydratase: CW734_06855, CW734_15170.
* (S)-3-Hydroxybutanoyl-CoA <=> Acetoacetyl-CoA. (S)-3-Hydroxybutanoyl-CoA + NAD+ <=> Acetoacetyl-CoA + NADH + H+ (R01975, EC 1.1.1.35). Catalysed by 3-hydroxyacyl-CoA dehydrogenase: CW734_07130.
* Acetoacetyl-CoA <=> Acetyl-CoA. 2 Acetyl-CoA <=> CoA + Acetoacetyl-CoA (R00238, EC 2.3.1.9). Catalysed by acetyl-CoA C-acetyltransferase: CW734_10935, CW734_14395.
* (R)-3-Hydroxybutanoyl-CoA <=> Crotonoyl-CoA. (R)-3-Hydroxybutanoyl-CoA <=> Crotonoyl-CoA + H2O (R03027, EC 4.2.1.55). Catalysed by 3-hydroxybutyryl-CoA dehydratase: CW734_08035.
* Pyruvate => Oxaloacetate. ATP + Pyruvate + HCO3- <=> ADP + Orthophosphate + Oxaloacetate (R00344, EC 6.4.1.1). Catalysed by pyruvate carboxylase: pyc (CW734_11805).
* Hydrogen peroxide => Oxygen. 2 Hydrogen peroxide <=> Oxygen + 2 H2O (R00009, EC 1.11.1.6). Catalysed by catalase: CW734_02890, CW734_14980, CW734_15800.
* Glycine => L-Serine. 5,10-Methylenetetrahydrofolate + Glycine + H2O <=> Tetrahydrofolate + L-Serine (R00945, EC 2.1.2.1). Catalysed by glycine hydroxymethyltransferase: CW734_14280.
* Glycine => Ammonia. Glycine + Tetrahydrofolate + NAD+ <=> 5,10-Methylenetetrahydrofolate + Ammonia + CO2 + NADH + H+ (R01221, EC 1.4.1.27). Catalysed by glycine cleavage system P protein (glycine dehydrogenase) subunit 2: CW734_09175; dihydrolipoyl dehydrogenase: lpdA; glycine cleavage system H protein: gcvH (CW734_07150).
* (S)-Malate <=> Pyruvate. (S)-Malate + NAD+ <=> Pyruvate + CO2 + NADH + H+ (R00214, EC 1.1.1.38). Catalysed by malate dehydrogenase (oxaloacetate-decarboxylating): CW734_12845.
* Acetate => Acetyl-CoA. ATP + Acetate + CoA <=> AMP + Diphosphate + Acetyl-CoA (R00235, EC 6.2.1.1). Catalysed by acetyl-CoA synthetase: CW734_07830, CW734_07890.
* Formate + Tetrahydrofolate => 10-Formyltetrahydrofolate. Tetrahydrofolate + Formate + ATP <=> ADP + Orthophosphate + 10-Formyltetrahydrofolate (R00943, EC 6.3.4.3). Catalysed by formate--tetrahydrofolate ligase: CW734_02690.
* 10-Formyltetrahydrofolate => 5,10-Methenyltetrahydrofolate. 5,10-Methenyltetrahydrofolate + H2O <=> 10-Formyltetrahydrofolate + H+ (R01655, EC 3.5.4.9). Catalysed by methylenetetrahydrofolate dehydrogenase (NADP+) / methenyltetrahydrofolate cyclohydrolase: CW734_09225.
* 5,10-Methenyltetrahydrofolate => 5,10-Methylenetetrahydrofolate. 5,10-Methylenetetrahydrofolate + NADP+ <=> 5,10-Methenyltetrahydrofolate + NADPH (R01220, EC 1.5.1.5). Catalysed by methylenetetrahydrofolate dehydrogenase (NADP+) / methenyltetrahydrofolate cyclohydrolase: CW734_09225.
* Propanoyl-CoA => Propenoyl-CoA. Electron-transferring flavoprotein + Propanoyl-CoA <=> Reduced electron-transferring flavoprotein + Propenoyl-CoA (R04432, EC 1.3.8.1). Catalysed by butyryl-CoA dehydrogenase: CW734_14380.
* 3-Oxopropanoate => Acetyl-CoA. 3-Oxopropanoate + CoA + NAD+ <=> Acetyl-CoA + CO2 + NADH + H+ (R00705, EC 1.2.1.18, 1.2.1.27). Catalysed by malonate-semialdehyde dehydrogenase (acetylating) / methylmalonate-semialdehyde dehydrogenase: mmsA (CW734_04415).
* 3-Oxopropanoate => Acetyl-CoA. 3-Oxopropanoate + CoA + NADP+ <=> Acetyl-CoA + CO2 + NADPH + H+ (R00706, EC 1.2.1.18). Catalysed by malonate-semialdehyde dehydrogenase (acetylating) / methylmalonate-semialdehyde dehydrogenase: mmsA.
* Glycine + Lipoylprotein <=> [Protein]-S8-aminomethyldihydrolipoyllysine + CO2 (R03425, EC 1.4.4.2). Catalysed by glycine cleavage system P protein (glycine dehydrogenase) subunit 2: CW734_09175.
* Dihydrolipoylprotein => Lipoylprotein. Dihydrolipoylprotein + NAD+ <=> Lipoylprotein + NADH + H+ (R03815, EC 1.8.1.4). Catalysed by dihydrolipoyl dehydrogenase: lpdA.
* D-Ribose 5-phosphate <=> 5-Phospho-alpha-D-ribose 1-diphosphate. ATP + D-Ribose 5-phosphate <=> AMP + 5-Phospho-alpha-D-ribose 1-diphosphate (R01049, EC 2.7.6.1). Catalysed by ribose-phosphate pyrophosphokinase: CW734_01440, CW734_13875.
* 2-Oxoglutarate <=> L-Glutamate. L-Glutamate + NADP+ + H2O <=> 2-Oxoglutarate + Ammonia + NADPH + H+ (R00248, EC 1.4.1.3). Catalysed by glutamate dehydrogenase (NAD(P)+): CW734_02895.
* Isocitrate => Glyoxylate. Isocitrate <=> Succinate + Glyoxylate (R00479, EC 4.1.3.1). Catalysed by isocitrate/methylisocitrate lyase: CW734_12640.
* Pyruvate => Acetyl-CoA. Pyruvate + CoA + NAD+ <=> Acetyl-CoA + CO2 + NADH + H+ (R00209, EC 1.2.1.104). Catalysed by pyruvate dehydrogenase E1 component subunit alpha: pdhA (CW734_11900); pyruvate dehydrogenase E1 component subunit beta: CW734_11895; dihydrolipoyl dehydrogenase: lpdA; pyruvate dehydrogenase E2 component (dihydrolipoyllysine-residue acetyltransferase): CW734_11890.
* Butanoyl-CoA => Crotonoyl-CoA. Butanoyl-CoA + FAD <=> FADH2 + Crotonoyl-CoA (R01175, EC 1.3.8.1). Catalysed by butyryl-CoA dehydrogenase: CW734_14380.
* (S)-3-Hydroxybutanoyl-CoA <=> Acetoacetyl-CoA. (S)-3-Hydroxybutanoyl-CoA + NADP+ <=> Acetoacetyl-CoA + NADPH + H+ (R01976, EC 1.1.1.157). Catalysed by 3-hydroxybutyryl-CoA dehydrogenase: CW734_13815, CW734_14390, CW734_15165.
* 2-Oxoglutarate => Succinyl-CoA. 2-Oxoglutarate + CoA + NAD+ <=> Succinyl-CoA + CO2 + NADH + H+ (R08549, EC 1.2.1.105). Catalysed by dihydrolipoyl dehydrogenase: lpdA; 2-oxoglutarate dehydrogenase E2 component (dihydrolipoamide succinyltransferase): CW734_10255.
* alpha-D-Glucose 6-phosphate <=> beta-D-Fructose 6-phosphate (R02740, EC 5.3.1.9). Catalysed by glucose-6-phosphate isomerase: CW734_05875, CW734_09525.
* L-Serine => Ammonia + Pyruvate. L-Serine <=> Pyruvate + Ammonia (R00220, EC 4.3.1.17, 4.3.1.19). Catalysed by L-serine dehydratase: sdaAA (CW734_11400), sdaAB (CW734_11405); threonine dehydratase: CW734_02910, CW734_05600.
* D-Gluconic acid => 6-Phospho-D-gluconate. ATP + D-Gluconic acid <=> ADP + 6-Phospho-D-gluconate (R01737, EC 2.7.1.12). Catalysed by gluconokinase: gntK (CW734_09665).
* Formaldehyde => Formate. S-(Hydroxymethyl)glutathione + NAD+ <=> S-Formylglutathione + NADH + H+ (R06983, EC 1.1.1.284). Catalysed by S-(hydroxymethyl)glutathione dehydrogenase / alcohol dehydrogenase: CW734_09515, CW734_14770.

The pathway described above: Carbon metabolism - Planococcus sp. MB-3u-03
KEGG pathway plx01200
Class: Pathway map

Carbon metabolism is the most basic aspect of life. This map presents an overall view of central carbon metabolism, where the number of carbons is shown for each compound denoted by a circle, excluding a cofactor (CoA, CoM, THF, or THMPT) that is replaced by an asterisk. The map contains carbon utilization pathways of glycolysis (map00010), pentose phosphate pathway (map00030), and citrate cycle (map00020), and six known carbon fixation pathways (map00710 and map00720) as well as some pathways of methane metabolism (map00680). The six carbon fixation pathways are: (1) reductive pentose phosphate cycle (Calvin cycle) in plants and cyanobacteria that perform oxygenic photosynthesis, (2) reductive citrate cycle in photosynthetic green sulfur bacteria and some chemolithoautotrophs, (3) 3-hydroxypropionate bi-cycle in photosynthetic green nonsulfur bacteria, two variants of 4-hydroxybutyrate pathways in Crenarchaeota called (4) hydroxypropionate-hydroxybutyrate cycle and (5) dicarboxylate-hydroxybutyrate cycle, and (6) reductive acetyl-CoA pathway in methanogenic bacteria.

Modules complete in this genome:
* Cysteine biosynthesis, serine => cysteine (M00021)
* Formaldehyde assimilation, ribulose monophosphate pathway (M00345)
* Glycolysis, core module involving three-carbon compounds (M00002)
* PRPP biosynthesis, ribose-5P => PRPP (M00005)
* Glycolysis (Embden-Meyerhof pathway), glucose => pyruvate (M00001)
* Pyruvate oxidation, pyruvate => acetyl-CoA (M00307)
